1247414.3 (emmamglass/Bacterial_Pathogens_GENRE_Database): Fatty Acid Degradation
Organism: Neisseria gonorrhoeae NG-k51.05
7 reactions and 7 genes.
The model file names no subsystems; reactions are grouped by the subsystem or pathway that their identifiers have in BiGG, VMH, KEGG or MetaCyc, so a group may be only a fragment of its pathway.
Identifiers like ngk:NGK_1317 are KEGG genes, often of other species, which seem to stand in for this genome's matching genes.

1. primary_alcohol:NAD+ oxidoreductase (rxn05871_c), EC 1.1.1.1, 1.1.1.71
   1-Alcohol + NAD ⇌ RCHO + NADH + H+  (cytosol)
   Genes: ngk:NGK_1317 or std:SPPN_10495 or nmz:NMBNZ0533_1293

2. Butanoyl-CoA:oxygen 2-oxidoreductase (rxn31412_c), EC 1.3.3.6, 1.3.8.1, 1.3.99.-
   Butyryl-CoA + FAD ⇌ Crotonyl-CoA + FADH2  (cytosol)
   Genes: sphz:E3D81_05400 or fnu:FN1424

3. Probable Enoyl-Coa Hydratase/Isomerase (rxn34630_c), EC 4.2.1.-, 4.2.1.17, 4.2.1.55
   H2O + Crotonyl-CoA ⇌ (S)-3-Hydroxybutyryl-CoA  (cytosol)
   Genes: dex:HWD60_13890

4. Lauroyl-CoA:(acceptor) 2,3-oxidoreductase (rxn31441_c), EC 1.3.3.6, 1.3.99.-, 1.3.99.13
   (2E)-Dodecenoyl-CoA + FADH2 → Lauroyl-CoA + FAD  (cytosol)
   Genes: sphz:E3D81_05400

5. Octanoyl-CoA:oxygen 2-oxidoreductase (rxn31439_c), EC 1.3.3.6, 1.3.99.-, 1.3.99.13
   (2E)-Octenoyl-CoA + FADH2 → Octanoyl-CoA + FAD  (cytosol)
   Genes: sphz:E3D81_05400

6. Decanoyl-CoA:(acceptor) 2,3-oxidoreductase (rxn31451_c), EC 1.3.3.6, 1.3.99.-, 1.3.99.13
   (2E)-Decenoyl-CoA + FADH2 → Decanoyl-CoA + FAD  (cytosol)
   Genes: sphz:E3D81_05400

7. Long-chain-fatty-acid:[acyl-carrier-protein] ligase (AMP-forming) (rxn05996_c), EC 6.2.1.20
   Higher fatty acid + ATP + ACP ⇌ PPi + AMP + H+ + Acyl-[acyl-carrier protein]  (cytosol)
   Genes: nst:Nstercoris_01073

Genes: ngk:NGK_1317, std:SPPN_10495, nmz:NMBNZ0533_1293, sphz:E3D81_05400, fnu:FN1424, nst:Nstercoris_01073, dex:HWD60_13890